One subsystem of workspaceWorkingMsiModel25Aug (franciscozorrilla/Chalmers-iGEM2018), a genome-scale metabolic model of an organism or community that the file does not name: 18 reactions.

reaction | equation | compartment | EC | gene rule | PMID
HMR_3484 | m01306c + m02630c + m02747c -> m00655p + m01596c + m02943c | several | 1.14.11.18 | - | -
HMR_3486 | m00655p -> m00564p + m01836p | several | 4.1.-.- | - | -
HMR_3488 | m00564p + m02040c + m02552c -> m00077p + m02039c + m02553c | several | 1.14.11.18 | - | -
HMR_3489 | m00077p + m01371c + m01597c <-> m00078p + m01334c + m02759c | several | 6.2.1.3 | - | -
HMR_3498 | m00078p + m02630c -> m02041c + m03027p | several | 1.3.3.6 | - | -
HMR_3501 | m02040c + m03027p -> m00798p | several | 4.2.1.17 | - | -
HMR_3503 | m00798p + m02552c -> m00813p + m02039c + m02553c | several | 1.1.1.35, 1.1.1.211 | - | -
4, 8, 12-Trimethyltridecanoyl Coenzyme A:Propanoyl Coenzyme A C2-4, 8, 12-Trimethyltridecanoyltransferase | m00813p + m01597c -> m00948p + m02774c | several | 2.3.1.154 | - | -
HMR_3506 | m00948p + m02630c -> m00090p + m02041c | several | 1.3.3.6 | - | -
HMR_3508 | m00090p + m02040c -> m00686p | several | 4.2.1.17 | - | -
HMR_3509 | m00686p + m02552c -> m00833p + m02039c + m02553c | several | 1.1.1.35, 1.1.1.211 | - | -
HMR_3510 | m00833p + m01597c -> m00076p + m01261c | several | 2.3.1.16 | - | -
HMR_3511 | m00076p -> m00080p | several | 5.1.99.4 | - | -
HMR_3512 | m00080p + m02630c -> m00079p + m02041c | several | 1.3.3.6 | - | -
HMR_3513 | m00079p + m02040c -> m00685p | several | 4.2.1.17 | - | -
HMR_3514 | m00685p + m02552c -> m00832p + m02039c + m02553c | several | 1.1.1.35, 1.1.1.211 | - | -
HMR_3515 | m00832p + m01597c -> m00933c + m02774c | several | 2.3.1.154 | - | -
HMR_3480 | m01334c + m02747c + m02759c <-> m01371c + m01597c + m02746c | several | 6.2.1.24 | - | -

Subsystem: Beta oxidation of phytanic acid (peroxisomal)